Pantothenate and CoA biosynthesis in Desulfoscipio gibsoniae DSM 7213
Subsystem of KBase model GCF_000233715.2, a genome-scale metabolic model of Desulfoscipio gibsoniae DSM 7213. It holds 11 reactions and 10 genes.
The model file names no subsystems; reactions are grouped by the subsystem or pathway that their identifiers have in BiGG, VMH, KEGG or MetaCyc, so a group may be only a fragment of its pathway.

1. CoA:apo-[acyl-carrier-protein] pantetheinephosphotransferase (rxn06023_c0), EC 2.7.8.-, 2.7.8.7
   CoA + apo-ACP <=> Adenosine 3-5-bisphosphate + ACP  (cytosol)
   Genes: DESGI_RS10140
   KEGG R01625

2. ATP:pantothenate 4'-phosphotransferase (rxn12510_c0), EC 2.7.1.33
   ATP + PAN <=> ADP + H+ + 4-phosphopantothenate  (cytosol)
   Genes: DESGI_RS01500
   KEGG R03018

3. (R)-4'-Phosphopantothenate:L-cysteine ligase (rxn09177_c0), EC 6.3.2.5
   CTP + L-Cysteine + 4-phosphopantothenate => PPi + CMP + 2 H+ + (R)-4'-Phosphopantothenoyl-L-cysteine  (cytosol)
   Genes: DESGI_RS14270
   KEGG R04231

4. N-[(R)-4'-Phosphopantothenoyl]-L-cysteine carboxy-lyase (rxn02341_c0), EC 4.1.1.36
   H+ + (R)-4'-Phosphopantothenoyl-L-cysteine => CO2 + Phosphopantetheine  (cytosol)
   Genes: DESGI_RS14270
   KEGG R03269

5. ATP:pantetheine-4'-phosphate adenylyltransferase (rxn02175_c0), EC 2.7.7.3
   ATP + Phosphopantetheine <=> PPi + Dephospho-CoA  (cytosol)
   Genes: DESGI_RS13450
   KEGG R03035

6. ATP:dephospho-CoA 3'-phosphotransferase (rxn00100_c0), EC 2.7.1.24
   ATP + Dephospho-CoA => ADP + CoA + H+  (cytosol)
   Genes: DESGI_RS07745
   KEGG R00130

7. (R)-4'-Phosphopantothenate:L-cysteine ligase (rxn12512_c0), EC 6.3.2.5, 6.3.2.51
   ATP + L-Cysteine + 4-phosphopantothenate => PPi + AMP + 2 H+ + (R)-4'-Phosphopantothenoyl-L-cysteine  (cytosol)
   Genes: DESGI_RS14270
   KEGG R04230

8. (R)-Pantoate:NADP+ 2-oxidoreductase (rxn01790_c0), EC 1.1.1.169
   NADP + Pantoate <=> NADPH + H+ + 2-Dehydropantoate  (cytosol)
   Genes: DESGI_RS02815
   KEGG R02472

9. 5,10-Methylenetetrahydrofolate:3-methyl-2-oxobutanoate hydroxymethyltransferase (rxn00912_c0), EC 2.1.2.11
   H2O + 3-Methyl-2-oxobutanoate + 5-10-Methylenetetrahydrofolate <=> Tetrahydrofolate + 2-Dehydropantoate  (cytosol)
   Genes: DESGI_RS09505
   KEGG R01226

10. 2,3-Dihydroxy-3-methylbutanoate:NADP+ oxidoreductase (isomerizing) (rxn02186_c0), EC 1.1.1.86
   NADPH + H+ + ALCTT <=> NADP + 2,3-Dihydroxy-isovalerate  (cytosol)
   Genes: DESGI_RS02815
   KEGG R03051

11. 2,3-Dihydroxy-3-methylbutanoate hydro-lyase (rxn00898_c0), EC 4.2.1.9
   2,3-Dihydroxy-isovalerate => H2O + 3-Methyl-2-oxobutanoate  (cytosol)
   Genes: DESGI_RS00985 and DESGI_RS07095 and DESGI_RS02800
   KEGG R01209

Genes: DESGI_RS14270, DESGI_RS00985, DESGI_RS07095, DESGI_RS02800, DESGI_RS07745, DESGI_RS13450, DESGI_RS10140, DESGI_RS01500, DESGI_RS02815, DESGI_RS09505